De Novo Triacylglycerol Biosynthesis TG(8:0/a-17:0/i-14:0) (SMP0037449, PW038352)

Organism: Homo sapiens
Category: Metabolite Pathway / Metabolic

Description:
A triglyceride (TG, triacylglycerol, TAG, or triacylglyceride) is an ester derived from glycerol and three fatty acids. Triglycerides are the main constituents of body fat in humans and other animals, as well as vegetable fat. They are also present in the blood to enable the bidirectional transference of adipose fat and blood glucose from the liver, and are a major component of human skin oils. (Wikipedia) De novo biosynthesis of triglycerides is also known as the phosphatidic acid pathway, and it is mainly associated with the liver and adipose tissue. All membrane-localized enzymes are coloured dark green in the image. First, dihydroxyacetone phosphate (or glycerone phosphate) from glycolysis is used by the cytosolic enzyme glycerol-3-phosphate dehydrogenase [NAD(+)] to synthesize sn-glycerol 3-phosphate. Second, the mitochondrial outer membrane enzyme glycerol-3-phosphate acyltransferase esterifies an acyl-group to the sn-1 position of sn-glycerol 3-phosphate to form 1-acyl-sn-glycerol 3-phosphate (lysophosphatidic acid or LPA). The next three steps are localized to the endoplasmic reticulum membrane. The enzyme 1-acyl-sn-glycerol-3-phosphate acyltransferase converts LPA into phosphatidic acid (1,2-diacyl-sn-glycerol 3-phosphate) by esterifying an acyl-group to the sn-2 position of the glycerol backbone. Next, magnesium-dependent phosphatidate phosphatase catalyzes the conversion of phosphatidic acid into diacylglycerol. Last, the enzyme diacylglycerol O-acyltransferase synthesizes triacylglycerol from diacylglycerol and a fatty acyl-CoA.

Steps:
1. NADH + Dihydroxyacetone phosphate + Hydrogen Ion => NAD + Glycerol 3-phosphate; catalysed by Glycerol-3-phosphate dehydrogenase [NAD(+)], cytoplasmic (GPD1)
2. Octanoyl-CoA + Glycerol 3-phosphate => Coenzyme A + LPA(8:0/0:0); catalysed by Glycerol-3-phosphate acyltransferase 1, mitochondrial (GPAM)
3. LPA(8:0/0:0) + Anteisoheptadecanoyl-CoA => Coenzyme A + PA(8:0/a-17:0); catalysed by 1-acyl-sn-glycerol-3-phosphate acyltransferase alpha (AGPAT1)
4. PA(8:0/a-17:0) + Water => DG(8:0/a-17:0/0:0) + Phosphate; catalysed by Phosphatidate phosphatase LPIN1 (LPIN1)
5. DG(8:0/a-17:0/0:0) + Isotetradecanoyl-CoA => Coenzyme A + TG(8:0/a-17:0/i-14:0); catalysed by Diacylglycerol O-acyltransferase 1 (DGAT1)

Linked pathways:
Glycolysis via Dihydroxyacetone phosphate

Proteins:
Glycerol-3-phosphate acyltransferase 1, mitochondrial (GPAM, Q9HCL2); Glycerol-3-phosphate dehydrogenase [NAD(+)], cytoplasmic (GPD1, P21695); 1-acyl-sn-glycerol-3-phosphate acyltransferase alpha (AGPAT1, Q99943); Diacylglycerol O-acyltransferase 1 (DGAT1, O75907); Phosphatidate phosphatase LPIN1 (LPIN1, Q14693)

Metabolites:
Anteisoheptadecanoyl-CoA; Coenzyme A; DG(8:0/a-17:0/0:0); Dihydroxyacetone phosphate; Glycerol 3-phosphate; Hydrogen Ion; Isotetradecanoyl-CoA; LPA(8:0/0:0); NAD; NADH; Octanoyl-CoA; PA(8:0/a-17:0); Phosphate; TG(8:0/a-17:0/i-14:0); Water

References:
PMID 18238778, PMID 21873652, PMID 16214399, PMID 8944226, PMID 24549054, PMID 7772607, PMID 14702039, PMID 17974005